Path2Models BMID000000141609: Reactions with no subsystem (part 7 of 8)
Organism: Rhizobium loti (strain MAFF303099)
994 reactions and 958 genes.

713. MNXR62348_i, EC 3.4.16.4
   a peptidoglycan dimer (meso-diaminopimelate containing) + 2 H2O ⇌ a peptidoglycan with D,D cross-links (meso-diaminopimelate containing) + 2 D-alanine zwitterion + Undecaprenyl diphosphate  (intracellular)
   Genes: MetaCyc_GJ9L_1241_MONOMER

714. MNXR21182_i
   4 H2O + 2 a peptidoglycan dimer (mycobacteria) ⇌ H(+) + a peptidoglycan with D,D cross-links (mycobacteria) + 4 D-alanine zwitterion + ω, mono-trans,octa-cis-decaprenyl diphosphate  (intracellular)

715. MNXR21372_i, EC 2.4.1.-
   H(+) + ω, mono-trans,octa-cis-decaprenyl diphosphate + a peptidoglycan dimer (mycobacteria) ⇌ 2 N-acetylglucosamine--N-acetylmuramyl-(pentapeptide) pyrophosphoryl-decaprenol  (intracellular)

716. MNXR62270_i, EC 2.4.1.227
   H(+) + N-acetylglucosamine--N-acetylmuramyl-(pentapeptide) pyrophosphoryl-decaprenol + UDP ⇌ N-acetylmuramoyl-pentapeptide-diphospho-decaprenol + UDP-N-acetyl-alpha-D-glucosamine(2-)  (intracellular)
   Genes: MetaCyc_GJ9L_1235_MONOMER

717. MNXR62269_i, EC 2.7.8.-
   UDP-N-acetylmuramoyl-L-alanyl-D-glutamyl-6-carboxy-L-lysyl-D-alanyl-D-alanine + trans,octacis-decaprenyl phosphate ⇌ N-acetylmuramoyl-pentapeptide-diphospho-decaprenol + UMP(2-)  (intracellular)
   Genes: MetaCyc_GJ9L_1238_MONOMER

718. RXN-14025
   UMP(2-) + H2O ⇌ uridine + phosphate  (intracellular)
   Genes: MetaCyc_GJ9L_2343_MONOMER

719. MNXR37391_i, EC 2.7.8.13
   ditrans,octacis-undecaprenyl phosphate + UDP-N-acetylmuramoyl-L-alanyl-γ-D-glutamyl-L-lysyl-D-alanine ⇌ N-acetylmuramoyl-L-alanyl-γ-D-glutamyl-L-lysyl- D-alanyl-diphosphoundecaprenol + UMP(2-)  (intracellular)
   Genes: MetaCyc_GJ9L_1238_MONOMER

720. MNXR62354_i, EC 2.4.1.227
   H(+) + N-acetylmuramoyl-L-alanyl-D-glutamyl-L-lysyl-D-alanine-diphosphoundecaprenyl-N-acetylglucosamine + UDP ⇌ N-acetylmuramoyl-L-alanyl-γ-D-glutamyl-L-lysyl- D-alanyl-diphosphoundecaprenol + UDP-N-acetyl-alpha-D-glucosamine(2-)  (intracellular)
   Genes: MetaCyc_GJ9L_1235_MONOMER

721. MNXR61538_i, EC 2.4.1.150
   H(+) + UDP + N-acetyl-β-D-glucosaminyl-1,6-β-D-galactosyl-1,4-N-acetyl-D-glucosaminyl-[glycoprotein] ⇌ UDP-N-acetyl-alpha-D-glucosamine(2-) + β-D-galactosyl-1,4-N-acetyl-β-D-glucosaminyl-[glycoprotein]  (intracellular)
   Genes: MetaCyc_GJ9L_4862_MONOMER

722. MNXR36198_i, EC 2.7.8.13
   UDP-N-acetylmuramoyl-L-alanyl-gamma-D-glutamyl-L-lysyl-D-alanyl-D-alanine(3-) + ditrans,octacis-undecaprenyl phosphate ⇌ undecaprenyldiphosphonato-N-acetylmuramoyl-L-alanyl-D-gamma-glutamyl-L-lysyl-D-alanyl-D-alanine + UMP(2-)  (intracellular)
   Genes: MetaCyc_GJ9L_1238_MONOMER

723. MNXR21181_i
   4 H2O + 2 a peptidoglycan dimer (mycobacteria) ⇌ H(+) + a peptidoglycan with L,D cross-links (mycobacteria) + 4 D-alanine zwitterion + ω, mono-trans,octa-cis-decaprenyl diphosphate  (intracellular)

724. D-Ala-D-Ala dipeptidase, EC 3.4.13.22, 3.4.17.14
   H2O + D-alanyl-D-alanine ⇌ 2 D-alanine zwitterion  (intracellular)
   Genes: MetaCyc_GJ9L_1322_MONOMER

725. MNXR63920_i, EC 2.4.1.129
   H(+) + a peptidoglycan dimer (meso-diaminopimelate containing) + Undecaprenyl diphosphate ⇌ 2 N-acetylmuramoyl-L-alanyl-D-glutamyl-meso-2,6-diaminopimelyl-D-alanyl-D-alanine-diphosphoundecaprenyl-N-acetylglucosamine  (intracellular)
   Genes: MetaCyc_GJ9L_2955_MONOMER

726. MNXR61525_i, EC 2.4.1.129
   undecaprenyldiphosphonato-N-acetyl-(N-acetylglucosaminyl)muramoyl-L-alanyl-gamma-D-glutamyl-L-lysyl-D-alanyl-D-alanine + peptidoglycan ⇌ peptidoglycan + Undecaprenyl diphosphate  (intracellular)

727. MNXR61806_i, EC 3.4.24.32, 3.5.1.28
   H2O + peptidoglycan ⇌ N-acetylmuramate + a peptide  (intracellular)
   Genes: MetaCyc_GJ9L_166_MONOMER

728. MNXR61752_i, EC 3.4.14.1
   dipeptide ⇌ a peptide  (intracellular)
   Genes: MetaCyc_GJ9L_4794_MONOMER

729. MNXR61744_i, EC 3.4.11.18
   H2O + a protein with N-terminal methionine ⇌ L-methionine zwitterion + a peptide  (intracellular)
   Genes: MetaCyc_GJ9L_758_MONOMER

730. MNXR63596_i, EC 1.8.4.11
   thioredoxin + a protein-L-methionine-(S)-S-oxide ⇌ thioredoxin disulfide + H2O + L-methionine zwitterion  (intracellular)
   Genes: MetaCyc_GJ9L_1396_MONOMER or MetaCyc_GJ9L_3523_MONOMER or MetaCyc_GJ9L_3751_MONOMER

731. MNXR64198_i
   thioredoxin ⇌ thioredoxin disulfide + 2 e(-)  (intracellular)

732. 2'-Deoxyribonucleoside diphosphate:oxidized-thioredoxin 2'-oxidoreductase, EC 1.17.4.1
   thioredoxin + ribonucleoside diphosphate ⇌ thioredoxin disulfide + H2O + 2'-deoxyribonucleoside diphosphate  (intracellular)
   Genes: MetaCyc_GJ9L_104_MONOMER

733. MNXR63944_i, EC 2.8.1.-
   H(+) + thioredoxin disulfide + HSO(3)(-) + hydrogen sulfide ⇌ thioredoxin + trioxidosulfanidosulfate(1-)  (intracellular)
   Genes: MetaCyc_GJ9L_278_MONOMER

734. MNXR61807_i, EC 3.4.24.-, 3.4.24.55, 3.4.24.76, 3.4.24.77
   H2O + protein polypeptide chain ⇌ a peptide  (intracellular)
   Genes: MetaCyc_GJ9L_6937_MONOMER or MetaCyc_GJ9L_1160_MONOMER or MetaCyc_GJ9L_6544_MONOMER or MetaCyc_GJ9L_6545_MONOMER

735. MNXR61783_i, EC 3.4.21.83, 3.4.24.16, 3.4.24.70
   oligopeptide ⇌ a peptide  (intracellular)
   Genes: MetaCyc_GJ9L_6937_MONOMER or MetaCyc_GJ9L_1160_MONOMER or MetaCyc_GJ9L_6544_MONOMER or MetaCyc_GJ9L_6545_MONOMER

736. MNXR61747_i, EC 3.4.11.5
   L-proline + a peptide ⇌ a L-prolyl peptide + H2O  (intracellular)
   Genes: MetaCyc_GJ9L_484_MONOMER or MetaCyc_GJ9L_6196_MONOMER

737. MNXR61786_i, EC 3.4.21.89
   H2O + a peptide with a leader sequence ⇌ a leader sequence + a peptide  (intracellular)
   Genes: MetaCyc_GJ9L_6165_MONOMER

738. MNXR61699_i, EC 3.2.1.17
   H2O + peptidoglycan ⇌ N-acetyl-D-glucosamine + a peptidoglycan with cleaved N-acetyl-glucosamine  (intracellular)
   Genes: MetaCyc_GJ9L_95_MONOMER or MetaCyc_GJ9L_1256_MONOMER or MetaCyc_GJ9L_6154_MONOMER

739. MNXR61446_i, EC 1.1.2.5
   2 H(+) + 2 a reduced cytochrome c-553 + pyruvate ⇌ 2 an oxidized cytochrome c-553 + (R)-lactate  (intracellular)
   Genes: MetaCyc_GJ9L_1184_MONOMER

740. MNXR63856_i
   sn-glycerol 1-phosphate(2-) + a diacylglycerol prolipoprotein ⇌ a prolipoprotein + sn-glycerol 3-phosphate(2-)  (intracellular)
   Genes: MetaCyc_GJ9L_2086_MONOMER

741. RXN-13805
   hexadecanedioyl-CoA: C37H60N7O19P3S + sn-glycerol 3-phosphate(2-) ⇌ CoA + 1-C16:0-DCA-2-LPA: C19H35O9P  (intracellular)
   Genes: MetaCyc_GJ9L_555_MONOMER or MetaCyc_GJ9L_6676_MONOMER

742. MNXR62064_i, EC 2.7.8.20
   an MDO-6-(glycerophospho)-D-glucose + 1,2-diacyl-sn-glycerol ⇌ an MDO-O-glucose + sn-glycerol 3-phosphate(2-)  (intracellular)
   Genes: MetaCyc_GJ9L_3315_MONOMER

743. RXN-14014
   (4S)-4-hydroxy-2,3,4,5-tetrahydro-(2S)-dipicolinate + NADPH + H(+) ⇌ (S)-2,3,4,5-tetrahydrodipicolinate(2-) + NADP(+) + H2O  (intracellular)
   Genes: MetaCyc_GJ9L_3609_MONOMER or MetaCyc_GJ9L_6303_MONOMER

744. D-Gluconate:NADP+ 5-oxidoreductase, EC 1.1.1.69
   H(+) + NADPH + 5-dehydro-D-gluconate ⇌ D-gluconate + NADP(+)  (intracellular)
   Genes: MetaCyc_GJ9L_2957_MONOMER

745. MNXR21807_i, EC 1.1.1.-
   H(+) + avenastenone + NADPH ⇌ NADP(+) + avenasterol  (intracellular)

746. MNXR62505_i, EC 1.1.1.-
   H(+) + episterone + NADPH ⇌ NADP(+) + episterol  (intracellular)

747. MNXR63308_i, EC 1.3.3.-
   2 H(+) + 5-dehydro episterol ⇌ episterol  (intracellular)

748. MNXR55132_i
   2 H2O + NADP(+) + ergosta-5,7,24(28)-trien-3beta-ol ⇌ H(+) + dioxygen + episterol + NADPH  (intracellular)
   Genes: MetaCyc_GJ9L_6057_MONOMER

749. MNXR63223_i, EC 1.3.1.-
   2 H2O + NADP(+) + phytosterol ⇌ H(+) + sitosterol + dioxygen + NADPH  (intracellular)

750. MNXR22592_i
   H(+) + Δ24-25-sitosterol + NADPH ⇌ sitosterol + NADP(+)  (intracellular)

751. MNXR62581_i, EC 1.6.5.2
   H(+) + plastoquinone-9 + NADPH ⇌ plastoquinol-9 + NADP(+)  (intracellular)
   Genes: MetaCyc_GJ9L_2943_MONOMER or MetaCyc_GJ9L_3061_MONOMER or MetaCyc_GJ9L_3663_MONOMER or MetaCyc_GJ9L_6204_MONOMER

752. MNXR22015_i, EC 1.3.5.5
   plastoquinol-9 + 9,9',15-tri-cis-zeta-carotene ⇌ plastoquinone-9 + 15,9'-di-cis-phytofluene  (intracellular)
   Genes: MetaCyc_GJ9L_2875_MONOMER or MetaCyc_GJ9L_2876_MONOMER

753. MNXR22014_i, EC 1.3.5.5
   plastoquinol-9 + 15,9'-di-cis-phytofluene ⇌ plastoquinone-9 + 15-cis-phytoene  (intracellular)
   Genes: MetaCyc_GJ9L_2875_MONOMER or MetaCyc_GJ9L_2876_MONOMER

754. MNXR21412_i, EC 1.3.5.5
   2 plastoquinol-9 + 9,9',15-tri-cis-zeta-carotene ⇌ 2 plastoquinone-9 + 15-cis-phytoene  (intracellular)
   Genes: MetaCyc_GJ9L_2875_MONOMER or MetaCyc_GJ9L_2876_MONOMER

755. MNXR21797_i, EC 1.1.1.-
   H(+) + cycloeucalenone + NADPH ⇌ cycloeucalenol + NADP(+)  (intracellular)

756. MNXR22593_i, EC 1.3.1.-
   H(+) + crinosterol + NADPH ⇌ campesterol + NADP(+)  (intracellular)

757. MNXR22797_i, EC 1.3.-.-
   H(+) + NADPH + 24-methyldesmosterol ⇌ campesterol + NADP(+)  (intracellular)

758. MNXR22589_i, EC 1.3.1.21
   5-dehydroavenasterol + 2 NADPH ⇌ isofucosterol + 2 NADP(+)  (intracellular)

759. MNXR22590_i
   isofucosterol ⇌ Δ24-25-sitosterol  (intracellular)

760. MNXR63314_i, EC 1.3.1.21
   2 NADPH + 5-dehydro episterol ⇌ 24-methylenecholesterol + 2 NADP(+)  (intracellular)

761. MNXR22591_i
   24-methyldesmosterol ⇌ 24-methylenecholesterol  (intracellular)

762. MNXR6719_i, EC 1.1.1.128, 1.1.1.264
   H(+) + NADPH + 5-dehydro-D-gluconate ⇌ L-idonate + NADP(+)  (intracellular)

763. superoxide:superoxide oxidoreductase, EC 1.15.1.1
   2 H(+) + 2 superoxide ⇌ hydrogen peroxide + dioxygen  (intracellular)
   Genes: MetaCyc_GJ9L_6067_MONOMER

764. MNXR64196_i, EC 2.3.1.117
   H2O + (S)-2,3,4,5-tetrahydrodipicolinate(2-) + succinyl-CoA ⇌ CoA + L-2-succinylamino-6-oxoheptanedioate(3-)  (intracellular)
   Genes: MetaCyc_GJ9L_3771_MONOMER

765. MNXR37815_i, EC 2.1.1.151
   H(+) + S-adenosyl-L-homocysteine + cobalt-precorrin-3 ⇌ S-adenosyl-L-methionine + cobalt-precorrin-2  (intracellular)
   Genes: MetaCyc_GJ9L_1099_MONOMER

766. MNXR63613_i, EC 4.99.1.3
   4 H(+) + cobalt-precorrin-2 ⇌ precorrin-2(7-) + Co(2+)  (intracellular)

767. MNXR49698_i, EC 2.1.1.-
   S-adenosyl-L-homocysteine + a methylated methyl acceptor ⇌ S-adenosyl-L-methionine + a demethylated methyl acceptor  (intracellular)

768. MNXR49368_i
   H(+) + stachydrine + a demethylated methyl acceptor ⇌ monomethyl proline + a methylated methyl acceptor  (intracellular)

769. MNXR49369_i
   H(+) + monomethyl proline + a demethylated methyl acceptor ⇌ L-proline + a methylated methyl acceptor  (intracellular)
   Genes: MetaCyc_GJ9L_6571_MONOMER

770. S-Adenosyl-L-methionine:unsaturated-phospholipid methyltransferase (cyclizing), EC 2.1.1.79
   H(+) + S-adenosyl-L-homocysteine + a phospholipid cyclopropane fatty acid ⇌ a phospholipid olefinic fatty acid + S-adenosyl-L-methionine  (intracellular)
   Genes: MetaCyc_GJ9L_288_MONOMER or MetaCyc_GJ9L_6229_MONOMER or MetaCyc_GJ9L_6423_MONOMER

771. MNXR57541_i, EC 2.1.1.221
   H(+) + S-adenosyl-L-homocysteine + N1-methylguanine9 in tRNA ⇌ guanine9 in tRNA + S-adenosyl-L-methionine  (intracellular)
   Genes: MetaCyc_GJ9L_3337_MONOMER

772. MNXR57540_i, EC 2.1.1.228
   H(+) + S-adenosyl-L-homocysteine + N1-methylguanine37 in tRNA ⇌ guanine37 in tRNA + S-adenosyl-L-methionine  (intracellular)
   Genes: MetaCyc_GJ9L_3337_MONOMER

773. MNXR35271_i, EC 2.1.1.64
   H(+) + S-adenosyl-L-homocysteine + ubiquinol-9 ⇌ S-adenosyl-L-methionine + 3-demethylubiquinol-9  (intracellular)
   Genes: MetaCyc_GJ9L_2682_MONOMER

774. MNXR23718_i, EC 2.1.1.64
   H(+) + ubiquinol-7 + S-adenosyl-L-homocysteine ⇌ S-adenosyl-L-methionine + 3-demethylubiquinol-7  (intracellular)
   Genes: MetaCyc_GJ9L_2682_MONOMER

775. MNXR1632_i, EC 2.1.1.64
   H(+) + S-adenosyl-L-homocysteine + ubiquinol-8 ⇌ S-adenosyl-L-methionine + 3-demethylubiquinol-8  (intracellular)

776. MNXR13760_i, EC 2.1.1.64
   H(+) + S-adenosyl-L-homocysteine + ubiquinol-6 ⇌ S-adenosyl-L-methionine + 3-demethylubiquinol-6  (intracellular)
   Genes: MetaCyc_GJ9L_2682_MONOMER

777. MNXR23725_i, EC 2.1.1.64
   H(+) + S-adenosyl-L-homocysteine + ubiquinol-10 ⇌ S-adenosyl-L-methionine + 3-demethylubiquinol-10  (intracellular)

778. MNXR57681_i, EC 3.5.1.-, 3.5.1.19
   pyrazinecarboxamide + H2O ⇌ pyrazine-2-carboxylate + NH4(+)  (intracellular)
   Genes: MetaCyc_GJ9L_3800_MONOMER

779. MNXR37222_i, EC 2.5.1.61
   4 H(+) + H2O + 4 porphobilinogen(1-) ⇌ 4 H(+) + 4 NH4(+) + hydroxymethylbilane  (intracellular)
   Genes: MetaCyc_GJ9L_3289_MONOMER

780. MNXR32575_i, EC 4.2.1.75
   H2O + uroporphyrinogen III(8-) ⇌ hydroxymethylbilane  (intracellular)
   Genes: MetaCyc_GJ9L_3288_MONOMER

781. MNXR2041_i, EC 6.2.1.2, 6.2.1.3
   diphosphate(3-) + AMP + octanoyl-CoA(4-) ⇌ CoA + ATP + octanoate  (intracellular)
   Genes: MetaCyc_GJ9L_5343_MONOMER

782. MNXR55353_i, EC 6.2.1.3
   diphosphate(3-) + (Z)-15-tetracosenoyl-CoA + AMP ⇌ CoA + ATP + nervonate  (intracellular)
   Genes: MetaCyc_GJ9L_5343_MONOMER

783. MNXR64141_i, EC 6.2.1.-
   diphosphate(3-) + AMP + a 3-methyl-branched 2,3,4-saturated fatty acyl-CoA ⇌ CoA + ATP + a 3-methyl-branched 2,3,4-saturated fatty acid  (intracellular)
   Genes: MetaCyc_GJ9L_5343_MONOMER

784. MNXR2015_i, EC 6.2.1.3
   diphosphate(3-) + AMP + linoleoyl-CoA(4-) ⇌ CoA + linoleate + ATP  (intracellular)
   Genes: MetaCyc_GJ9L_5343_MONOMER

785. RXN66-483
   a 2-methyl branched 2,3,4-saturated fatty acid: + CoA + ATP ⇌ a 2-methyl branched 2,3,4-saturated fatty acyl-CoA: + diphosphate(3-) + AMP  (intracellular)
   Genes: MetaCyc_GJ9L_5343_MONOMER

786. MNXR1994_i, EC 6.2.1.3
   caprate + CoA + ATP ⇌ diphosphate(3-) + AMP + decanoyl-CoA  (intracellular)
   Genes: MetaCyc_GJ9L_5343_MONOMER

787. MNXR62726_i, EC 6.2.1.3
   diphosphate(3-) + AMP + eicosapentaenoyl-CoA ⇌ CoA + all-cis-5,8,11,14,17-icosapentaenoate + ATP  (intracellular)
   Genes: MetaCyc_GJ9L_5343_MONOMER

788. MNXR55347_i, EC 6.2.1.3
   diphosphate(3-) + AMP + α-linolenoyl-CoA ⇌ CoA + ATP + alpha-linolenate  (intracellular)
   Genes: MetaCyc_GJ9L_5343_MONOMER

789. MNXR63935_i, EC 2.5.1.75
   Dimethylallyl diphosphate + polynucleotide ⇌ diphosphate(3-) + a tRNA containing N6-dimethylallyladenosine  (intracellular)
   Genes: MetaCyc_GJ9L_1154_MONOMER

790. MNXR20176_i, EC 6.3.4.15
   a biotinylated [BCCP monomer] + diphosphate(3-) + AMP ⇌ a [biotin-carboxyl-carrier protein monomer] + ATP + biotin  (intracellular)
   Genes: MetaCyc_GJ9L_1077_MONOMER

791. Biotin:apo-[propionyl-CoA:carbon-dioxide ligase (ADP-forming)], EC 6.3.4.10
   diphosphate(3-) + AMP + [propionyl-CoA:carbon-dioxide ligase (ADP-forming)] ⇌ apo-[propionyl-CoA:carbon-dioxide ligase (ADP-forming)] + ATP + biotin  (intracellular)
   Genes: MetaCyc_GJ9L_1077_MONOMER

792. Biotin:apo[methylmalonyl-CoA:pyruvate carboxyltransferase] ligase (AMP-forming), EC 6.3.4.11, 6.3.4.9
   ATP + biotin + a calmodulin L-lysine ⇌ diphosphate(3-) + AMP + [3-methylcrotonoyl-CoA:carbon-dioxide ligase(ADP-forming)]  (intracellular)
   Genes: MetaCyc_GJ9L_1077_MONOMER

793. MNXR20058_i, EC 6.3.4.9
   diphosphate(3-) + AMP + [methylmalonyl-CoA:pyruvate carboxytransferase] ⇌ a apo-[methylmalonyl-CoA:pyruvate carboxytransferase] + ATP + biotin  (intracellular)
   Genes: MetaCyc_GJ9L_1077_MONOMER

794. MNXR62071_i, EC 2.7.7.19
   ATP + messenger RNA ⇌ diphosphate(3-) + messenger RNA  (intracellular)
   Genes: MetaCyc_GJ9L_2125_MONOMER

795. MNXR62886_i, EC 6.2.1.20
   stearate + ATP + holo-[acyl-carrier protein] ⇌ diphosphate(3-) + AMP + a stearoyl-[acp]  (intracellular)

796. MNXR63775_i, EC 3.1.2.14
   H2O + a stearoyl-[acp] ⇌ H(+) + stearate + holo-[acyl-carrier protein]  (intracellular)

797. MNXR38093_i, EC 2.3.1.191
   H(+) + UDP-2,3-bis(3-hydroxytetradecanoyl)-D-glucosamine(2-) + holo-[acyl-carrier protein] ⇌ UDP-3-O-[(3R)-3-hydroxytetradecanoyl]-D-glucosamine(1-) + an (3R)-3-hydroxymyristoyl-[acp]  (intracellular)
   Genes: MetaCyc_GJ9L_515_MONOMER

798. MNXR37887_i, EC 3.1.2.14
   H2O + a palmitoyl-[acp] ⇌ H(+) + palmitate + holo-[acyl-carrier protein]  (intracellular)

799. MNXR63860_i, EC 2.7.7.77
   H(+) + MoO2-molybdopterin cofactor + GTP ⇌ diphosphate(3-) + Mo(VI)-molybdopterin guanine dinucleotide  (intracellular)
   Genes: MetaCyc_GJ9L_438_MONOMER

800. MNXR20784_i, EC 6.3.4.5
   H(+) + canavaninosuccinate + diphosphate(3-) + AMP ⇌ O-ureidohomoserine + ATP + L-aspartate(1-)  (intracellular)
   Genes: MetaCyc_GJ9L_3397_MONOMER

801. MNXR64146_i, EC 6.2.1.-
   diphosphate(3-) + AMP + a (R)-2-hydroxy straight chain 2,3,4-saturated fatty acyl CoA ⇌ CoA + ATP + a (R)-2-hydroxy straight chain 2,3,4-saturated fatty acid  (intracellular)

802. MNXR20434_i, EC 2.7.7.42
   ATP + a glutamine synthase ⇌ diphosphate(3-) + adenylyl-glutamine synthase  (intracellular)
   Genes: MetaCyc_GJ9L_6114_MONOMER

803. MNXR22557_i
   pyruvate + hydroxylamine ⇌ H2O + pyruvate oxime  (intracellular)

804. MNXR49443_i
   dipeptide ⇌ a small peptide  (intracellular)
   Genes: MetaCyc_GJ9L_4794_MONOMER

805. ATP:protein phosphotransferase, EC 2.7.1.13, 2.7.11.1, 2.7.11.10, 2.7.11.11, 2.7.11.12, 2.7.11.13, 2.7.11.17, 2.7.11.21, 2.7.11.22, 2.7.11.24, 2.7.11.25, 2.7.11.30, 2.7.11.8, 2.7.11.9, 2.7.12.1, 2.7.12.2
   ATP + protein polypeptide chain ⇌ a phosphoprotein + ADP  (intracellular)
   Genes: MetaCyc_GJ9L_1851_MONOMER or MetaCyc_GJ9L_5210_MONOMER

806. Phosphoprotein phosphohydrolase, EC 3.1.3.16
   H2O + a phosphoprotein ⇌ protein polypeptide chain + phosphate  (intracellular)
   Genes: MetaCyc_GJ9L_1850_MONOMER

807. L-Leucyl-tRNA:protein leucyltransferase, EC 2.3.2.6
   Leu-tRNA(Leu) + protein polypeptide chain ⇌ L-leucyl-protein + polynucleotide  (intracellular)
   Genes: MetaCyc_GJ9L_157_MONOMER

808. MNXR61873_i, EC 3.1.1.29
   H2O + N-substituted aminoacyl-tRNA ⇌ an N-substituted amino acid + polynucleotide  (intracellular)
   Genes: MetaCyc_GJ9L_2098_MONOMER

809. MNXR63853_i
   polynucleotide ⇌ tRNA containing 5,6-dihydrouridine  (intracellular)
   Genes: MetaCyc_GJ9L_454_MONOMER

810. MNXR61849_i, EC 3.1.2.11
   H2O + acetoacetyl-CoA ⇌ H(+) + CoA + acetoacetate  (intracellular)
   Genes: MetaCyc_GJ9L_3252_MONOMER

811. MNXR22325_i, EC 2.3.1.16
   CoA + 3,22-dioxochol-4-en-24-oyl-CoA ⇌ acetyl-CoA(4-) + 3-oxo-23,24-bisnorchol-4-en-22-oyl-CoA  (intracellular)
   Genes: MetaCyc_GJ9L_3251_MONOMER

812. MNXR62627_i, EC 2.3.1.16
   CoA + 3-oxohexanoyl-CoA ⇌ acetyl-CoA(4-) + butanoyl-CoA  (intracellular)
   Genes: MetaCyc_GJ9L_3251_MONOMER

813. MNXR21332_i, EC 2.3.1.16
   CoA + 4-hydroxybenzoyl-acetyl-CoA ⇌ acetyl-CoA(4-) + 4-hydroxybenzoyl-CoA(4-)  (intracellular)
   Genes: MetaCyc_GJ9L_3251_MONOMER

814. MNXR63113_i, EC 2.3.1.16
   CoA + 3-oxodecanoyl-CoA ⇌ acetyl-CoA(4-) + octanoyl-CoA(4-)  (intracellular)
   Genes: MetaCyc_GJ9L_3251_MONOMER

815. MNXR61995_i, EC 2.3.1.16
   CoA + 3-oxo-fatty acyl-CoA(4-) ⇌ acetyl-CoA(4-) + a 2,3,4-saturated fatty acyl CoA  (intracellular)
   Genes: MetaCyc_GJ9L_3251_MONOMER

816. MNXR63213_i, EC 2.3.1.174
   CoA + 3-oxoadipyl-CoA(5-) ⇌ acetyl-CoA(4-) + succinyl-CoA  (intracellular)
   Genes: MetaCyc_GJ9L_3251_MONOMER

817. MNXR61980_i, EC 2.3.1.46
   CoA + O-succinyl-L-homoserinate(1-) ⇌ L-homoserine zwitterion + succinyl-CoA  (intracellular)

818. MNXR64187_i, EC 6.2.1.5
   ADP + phosphate + succinyl-CoA ⇌ CoA + succinate(2-) + ATP  (intracellular)
   Genes: MetaCyc_GJ9L_1057_MONOMER or MetaCyc_GJ9L_1058_MONOMER or MetaCyc_GJ9L_3350_MONOMER or MetaCyc_GJ9L_3353_MONOMER

819. MNXR61879_i, EC 2.3.1.109
   H(+) + CoA + N(2)-(3-carboxylatopropionyl)-L-arginine(1-) ⇌ L-argininium(1+) + succinyl-CoA  (intracellular)

820. MNXR19372_i, EC 2.3.1.128
   CoA + a ribosomal protein-N-acetyl-L-alanine ⇌ acetyl-CoA(4-) + a ribosomal protein-L-alanine  (intracellular)
   Genes: MetaCyc_GJ9L_5964_MONOMER

821. Spermidine:putrescine 4-aminobutyltransferase (propane-1,3-diamine-forming), EC 2.5.1.44, 2.5.1.45
   putrescine + spermidine(3+) ⇌ sym-homospermidinium(3+) + propane-1,3-diamine  (intracellular)
   Genes: MetaCyc_GJ9L_2341_MONOMER

822. MNXR62049_i, EC 1.9.6.1
   nitrite + ferricytochrome ⇌ nitrate + ferrocytochrome  (intracellular)
   Genes: MetaCyc_GJ9L_2228_MONOMER

823. MNXR20355_i
   H(+) + 2 H(+) + 2 Fe(2+) + sulfate ⇌ 2 Fe(3+) + H2O + HSO(3)(-)  (intracellular)
   Genes: MetaCyc_GJ9L_2026_MONOMER

824. MNXR38070_i, EC 3.1.6.2
   H2O + 3-β-hydroxyandrost-5-en-17-one 3-sulfate ⇌ 3 H(+) + dehydroepiandrosterone + sulfate  (intracellular)
   Genes: MetaCyc_GJ9L_4282_MONOMER

825. Choline sulfate sulfohydrolase, EC 3.1.6.6
   H(+) + sulfate + choline ⇌ choline sulfate + H2O  (intracellular)
   Genes: MetaCyc_GJ9L_6047_MONOMER

826. RXN-13775
   D-idonate: C6H11O7 ⇌ 2-dehydro-3-deoxy-D-galactonate + H2O  (intracellular)

827. MNXR20332_i, EC 5.3.3.8
   a cis-3-enoyl-CoA ⇌ a trans-2-enoyl-CoA  (intracellular)
   Genes: MetaCyc_GJ9L_4404_MONOMER

828. MNXR22911_i, EC 4.2.1.119
   H2O + a trans-2-enoyl-CoA ⇌ a (3R)-3-hydroxyacyl-CoA  (intracellular)
   Genes: MetaCyc_GJ9L_807_MONOMER or MetaCyc_GJ9L_3269_MONOMER or MetaCyc_GJ9L_4413_MONOMER or MetaCyc_GJ9L_6710_MONOMER

829. MNXR22956_i, EC 4.2.1.17
   a cis-2-enoyl-CoA + H2O ⇌ a (3R)-3-hydroxyacyl-CoA  (intracellular)
   Genes: MetaCyc_GJ9L_807_MONOMER or MetaCyc_GJ9L_3269_MONOMER or MetaCyc_GJ9L_4413_MONOMER or MetaCyc_GJ9L_6710_MONOMER or MetaCyc_GJ9L_1454_MONOMER or MetaCyc_GJ9L_3923_MONOMER or MetaCyc_GJ9L_4247_MONOMER or MetaCyc_GJ9L_4369_MONOMER or MetaCyc_GJ9L_5442_MONOMER or MetaCyc_GJ9L_5526_MONOMER or MetaCyc_GJ9L_5917_MONOMER or MetaCyc_GJ9L_6454_MONOMER or MetaCyc_GJ9L_6652_MONOMER

830. MNXR19762_i, EC 3.2.1.33
   beta-D-glucose + a debranched limit dextrin ⇌ a limit dextrin with short branches + H2O  (intracellular)

831. MNXR63669_i, EC 2.4.1.25
   limit dextrin ⇌ a limit dextrin with short branches  (intracellular)

832. MNXR39730_i, EC 2.4.1.25
   beta-D-glucose + alpha-maltotetraose ⇌ alpha-maltotriose + beta-maltose  (intracellular)

833. MNXR39720_i, EC 3.2.1.20
   H2O + alpha-maltotriose ⇌ beta-maltose + alpha-D-glucose  (intracellular)
   Genes: MetaCyc_GJ9L_3977_MONOMER

834. MNXR61972_i, EC 2.4.1.21
   ADP + alpha-D-glucose ⇌ ADP-D-glucose + alpha-D-glucose  (intracellular)
   Genes: MetaCyc_GJ9L_6027_MONOMER

835. MNXR63373_i, EC 2.4.1.18
   alpha-D-glucose ⇌ starch  (intracellular)
   Genes: MetaCyc_GJ9L_6025_MONOMER

836. MNXR61970_i, EC 2.4.1.18
   alpha-D-glucose ⇌ glycogen  (intracellular)
   Genes: MetaCyc_GJ9L_6025_MONOMER

837. MNXR22897_i, EC 2.4.1.18
   glycogen ⇌ a glucosylated glycogenin  (intracellular)
   Genes: MetaCyc_GJ9L_6025_MONOMER

838. MNXR19760_i, EC 3.2.1.3
   H2O + glycogen ⇌ beta-D-glucose + glycogen  (intracellular)
   Genes: MetaCyc_GJ9L_3274_MONOMER

839. MNXR23576_i, EC 3.2.1.3
   H2O + a debranched limit dextrin ⇌ beta-D-glucose  (intracellular)
   Genes: MetaCyc_GJ9L_3274_MONOMER

840. MNXR37145_i, EC 2.4.1.1
   alpha-maltotetraose + alpha-D-glucose 1-phosphate(2-) ⇌ glycogen + phosphate  (intracellular)
   Genes: MetaCyc_GJ9L_6024_MONOMER

841. MNXR61973_i, EC 2.4.1.1
   limit dextrin + alpha-D-glucose 1-phosphate(2-) ⇌ glycogen + phosphate  (intracellular)
   Genes: MetaCyc_GJ9L_6024_MONOMER

842. MNXR14493_i, EC 3.2.1.107, 3.2.1.20, 3.2.1.22, 3.2.1.48, 3.2.1.84
   H2O + alpha-maltose ⇌ 2 alpha-D-glucose  (intracellular)
   Genes: MetaCyc_GJ9L_3977_MONOMER

843. MNXR62020_i, EC 3.2.1.20
   H2O + alpha-D-glucose ⇌ alpha-D-glucose + alpha-D-glucose  (intracellular)
   Genes: MetaCyc_GJ9L_3977_MONOMER

844. MNXR63885_i, EC 2.4.1.1
   phosphate + alpha-D-glucose ⇌ alpha-D-glucose 1-phosphate(2-) + alpha-D-glucose  (intracellular)
   Genes: MetaCyc_GJ9L_6024_MONOMER

845. D-Glucose-1-phosphate phosphohydrolase, EC 3.1.3.10
   H2O + alpha-D-glucose 1-phosphate(2-) ⇌ D-glucopyranose + phosphate  (intracellular)

846. MNXR37313_i
   beta-D-glucose 1-phosphate(2-) ⇌ alpha-D-glucose 1-phosphate(2-)  (intracellular)

847. MNXR37560_i, EC 2.4.1.1
   a linear malto-oligosaccharide + phosphate ⇌ a linear malto-oligosaccharide + alpha-D-glucose 1-phosphate(2-)  (intracellular)
   Genes: MetaCyc_GJ9L_6024_MONOMER

848. MNXR39737_i, EC 2.4.1.1
   alpha-maltotriose + alpha-D-glucose 1-phosphate(2-) ⇌ alpha-maltotetraose + phosphate  (intracellular)
   Genes: MetaCyc_GJ9L_6024_MONOMER

849. MNXR63884_i, EC 3.2.1.33
   H2O + limit dextrin ⇌ alpha-maltotetraose + a debranched limit dextrin  (intracellular)
   Genes: MetaCyc_GJ9L_6029_MONOMER

850. MNXR37839_i, EC 2.4.1.1
   alpha-D-glucose 1-phosphate(2-) ⇌ a debranched limit dextrin + phosphate  (intracellular)
   Genes: MetaCyc_GJ9L_6024_MONOMER

851. 1,4-alpha-D-Glucan:orthophosphate alpha-D-glucosyltransferase, EC 2.4.1.1
   linear maltodextrin + phosphate ⇌ linear maltodextrin + alpha-D-glucose 1-phosphate(2-)  (intracellular)
   Genes: MetaCyc_GJ9L_6024_MONOMER

852. MNXR37629_i, EC 2.4.1.1
   a long-linear glucan + phosphate ⇌ a long-linear glucan + alpha-D-glucose 1-phosphate(2-)  (intracellular)
   Genes: MetaCyc_GJ9L_6024_MONOMER

853. MNXR6513_i, EC 3.2.1.-, 3.2.1.22
   H2O + raffinose ⇌ sucrose + alpha-D-galactose  (intracellular)
   Genes: MetaCyc_GJ9L_5102_MONOMER or MetaCyc_GJ9L_5107_MONOMER

854. MNXR20373_i, EC 2.7.1.6
   H(+) + alpha-D-galactose 1-phosphate(2-) + ADP ⇌ ATP + alpha-D-galactose  (intracellular)

855. MNXR21687_i, EC 2.4.2.1
   5'-deoxy-5'-fluoroadenosine + phosphate ⇌ 5-fluoro-5-deoxy-D-ribose-1-phosphate + adenine  (intracellular)
   Genes: MetaCyc_GJ9L_616_MONOMER or MetaCyc_GJ9L_2451_MONOMER

856. MNXR21667_i, EC 2.4.2.1
   5'-chloro-5'-deoxyadenosine + phosphate ⇌ 5-chloro-5-deoxyribose 1-phosphate + adenine  (intracellular)
   Genes: MetaCyc_GJ9L_616_MONOMER or MetaCyc_GJ9L_2451_MONOMER

857. MNXR62085_i, EC 2.4.2.29
   H(+) + queuine + a guanine34 in tRNA ⇌ guanine + queuosine at position 34 of a tRNA  (intracellular)
   Genes: MetaCyc_GJ9L_583_MONOMER

858. MNXR49556_i
   an epoxyqueuosine34 in tRNA ⇌ queuosine at position 34 of a tRNA  (intracellular)
   Genes: MetaCyc_GJ9L_3604_MONOMER

859. MNXR20243_i, EC 2.5.1.-
   O-phosphonato-L-homoserine(2-) + L-cysteine zwitterion ⇌ L-cystathionine dizwitterion + phosphate  (intracellular)
   Genes: MetaCyc_GJ9L_3503_MONOMER

860. MNXR24306_i, EC 3.1.26.12
   a polycistronic tRNA precursor ⇌ a polycistronic tRNA precursor + a tRNA precursor with a 5' extension and a long 3' trailer  (intracellular)
   Genes: MetaCyc_GJ9L_32_MONOMER or MetaCyc_GJ9L_165_MONOMER or MetaCyc_GJ9L_1280_MONOMER

861. MNXR22800_i
   2 a biotinylated [BCCP monomer] ⇌ a biotinylated [BCCP dimer]  (intracellular)

862. MNXR22505_i, EC 4.3.2.1
   L-canavanine + fumarate(2-) ⇌ canavaninosuccinate  (intracellular)
   Genes: MetaCyc_GJ9L_6981_MONOMER or MetaCyc_GJ9L_2734_MONOMER

863. MNXR57496_i, EC 1.11.1.11
   H(+) + ascorbate + L-dehydroascorbate ⇌ 2 Ascorbate radical  (intracellular)

864. MNXR56782_i, EC 1.11.1.11
   2 H2O + 2 Ascorbate radical ⇌ 2 H(+) + 2 ascorbate + hydrogen peroxide  (intracellular)

865. MNXR22154_i, EC 1.11.1.11
   H(+) + 2 ascorbate + hydrogen peroxide ⇌ ascorbate + 2 H2O + L-dehydroascorbate  (intracellular)

866. MNXR22392_i
   H(+) + H2O + L-dehydroascorbate ⇌ dehydroascorbate (bicyclic form)  (intracellular)